One subsystem of Escherichia coli str. K-12 substr. MG1655 merged with RP_model_1_1 (brsynth/rptools), a genome-scale metabolic model of Escherichia coli K-12: 4 reactions and 6 genes.
The model file names no subsystems; reactions are grouped by the subsystem or pathway that their identifiers have in BiGG, VMH, KEGG or MetaCyc, so a group may be only a fragment of its pathway.

1. R243773E7, EC 5.1.3.1
   D-ribulose 5-phosphate <-> D-xylulose 5-phosphate  (cytoplasm)
   Genes: RPE_ECOLI or SGCE_ECOLI

2. R95BAE1CE, EC 1.2.1.12, 1.2.1.59
   H(+) + NADH + 3-phospho-D-glyceroyl phosphate <-> D-glyceraldehyde 3-phosphate + NAD(+) + phosphate  (cytoplasm)
   Genes: G3P1_ECOLI

3. R9FED80B1, EC 5.3.1.1
   D-glyceraldehyde 3-phosphate <-> dihydroxyacetone phosphate  (cytoplasm)
   Genes: TPIS_ECOLI

4. R9699FFEC, EC 3.1.3.11, 3.1.3.7
   H2O + D-fructose 1,6-bisphosphate -> D-fructose 6-phosphate + phosphate  (cytoplasm)
   Genes: F16PA_ECOLI or GLPX_ECOLI

Subsystem: seed:Calvin-Benson cycle/Ribulose15BP to Glyceraldehyde3P